One subsystem of Path2Models BMID000000142232, a genome-scale metabolic model of Mycoplasma gallisepticum WI01_2001.043-13-2P: 1 reaction and 1 gene.
The model assigns no subsystems; reactions are grouped by the KEGG pathway of their KEGG reaction, so a group may be only a fragment of its pathway. Arrows are two-way because the pipeline did not curate directions.

1. D-Ribulose-5-phosphate 3-epimerase, EC 5.1.3.1
   D-xylulose 5-phosphate(2-) <-> D-ribulose 5-phosphate(2-)  (intracellular)
   Genes: HFMG01WIA_4798
   KEGG R01529

Subsystem: Pentose and glucuronate interconversions